SRR22360832_bin.9 (ParkinsonLab/Chicken_microbiome): sucrose degradation II (sucrose synthase)
Organism: an organism or community that the file does not name
5 reactions and 1 gene.
The model file names no subsystems; reactions are grouped by the subsystem or pathway that their identifiers have in BiGG, VMH, KEGG or MetaCyc, so a group may be only a fragment of its pathway.

1. alpha-D-Glucose 1-phosphate 1,6-phosphomutase, EC 5.4.2.2, 2.7.5.1
   Glucose-1-phosphate <-> D-glucose-6-phosphate  (cytosol)
   Genes: k141_102757_6817_5495

2. D-Ribose 1,5-phosphomutase, EC 5.4.2.2, 2.7.5.1
   Ribose 1-phosphate <-> ribose-5-phosphate  (cytosol)
   Genes: k141_102757_6817_5495

3. alpha-D-Hexose 1-phosphate 1,6-phosphomutase, EC 5.4.2.2, 2.7.5.1
   alpha-D-Hexose 1-phosphate <-> alpha-D-Hexose 6-phosphate  (cytosol)
   Genes: k141_102757_6817_5495

4. alpha-D-glucose 1,6-phosphomutase, EC 5.4.2.2, 2.7.5.1
   Glucose-1-phosphate <-> beta-D-Glucose 6-phosphate  (cytosol)
   Genes: k141_102757_6817_5495

5. D-Ribose 1,5-phosphomutase, EC 5.4.2.2, 2.7.5.1
   Ribose 1-phosphate <-> alpha-D-Ribose 5-phosphate  (cytosol)
   Genes: k141_102757_6817_5495